One subsystem of FNED7-bin-7_model_KBase_model (celawson87/reverseEcology), a genome-scale metabolic model of an organism or community that the file does not name: 8 reactions and 5 genes.
The model file names no subsystems; reactions are grouped by the subsystem or pathway that their identifiers have in BiGG, VMH, KEGG or MetaCyc, so a group may be only a fragment of its pathway.

1. 1-(5-Phospho-D-ribosyl)-5-amino-4-imidazolecarboxylate carboxy-lyase, EC 4.1.1.21
   H+ + 5'-Phosphoribosyl-4-carboxy-5-aminoimidazole → CO2 + AIR  (cytosol_0)
   Genes: ((FNED7-bin-7.genome.CDS.563) and (FNED7-bin-7.genome.CDS.562)) or ((FNED7-bin-7.genome.CDS.563)) or ((FNED7-bin-7.genome.CDS.562))

2. rxn04457
   5-Hydroxy-2-oxo-4-ureido-2,5-dihydro-1H-imidazole-5-carboxylate → CO2 + (R)-Allantoin  (cytosol_0)
   Genes: unknown gene

3. ATP GDP phosphotransferase, EC 2.7.4.6
   ATP + GDP ⇌ ADP + GTP  (cytosol_0)
   Genes: FNED7-bin-7.genome.CDS.800

4. IMP:L-aspartate ligase (GDP-forming), EC 6.3.4.4
   GTP + L-Aspartate + IMP → Phosphate + GDP + 2 H+ + Adenylosuccinate  (cytosol_0)
   Genes: FNED7-bin-7.genome.CDS.660

5. ATP IDP phosphotransferase, EC 2.7.4.6
   ATP + IDP ⇌ ADP + ITP  (cytosol_0)
   Genes: FNED7-bin-7.genome.CDS.800

6. ATP dGDP phosphotransferase, EC 2.7.4.6
   ATP + dGDP ⇌ ADP + dGTP  (cytosol_0)
   Genes: FNED7-bin-7.genome.CDS.800

7. 5-Phospho-D-ribosylamine:glycine ligase (ADP-forming), EC 6.3.4.13
   ATP + Glycine + 5-Phosphoribosylamine → ADP + Phosphate + H+ + GAR  (cytosol_0)
   Genes: FNED7-bin-7.genome.CDS.659

8. ATP dADP phosphotransferase, EC 2.7.4.6
   ATP + dADP ⇌ ADP + dATP  (cytosol_0)
   Genes: FNED7-bin-7.genome.CDS.800

Subsystem: Purine metabolism